Gut microbiome atlas model msp_1234: D-Alanine metabolism
Organism: Parvimonas micra (metagenomic species pangenome msp_1234)
3 reactions.
The model file names no subsystems; reactions are grouped by the subsystem or pathway that their identifiers have in BiGG, VMH, KEGG or MetaCyc, so a group may be only a fragment of its pathway.

1. L-Alanine racemase (rxn00283), EC 5.1.1.1
   L-Alanine ⇌ D-Alanine  (cytosol)

2. D-AlanineD-Alanine ligase (ADP-forming) (rxn00851), EC 6.3.2.4
   ATP + 2 D-Alanine → ADP + Phosphate + H+ + Ala-Ala  (cytosol)

3. D-Alanine:poly(ribitol phosphate) ligase (AMP-forming) (rxn06227), EC 6.1.1.13
   ATP + D-Alanine + (Ribitol phosphate)n ⇌ PPi + AMP + O-D-Alanyl-poly(ribitol phosphate)  (cytosol)